Cardiolipin Biosynthesis CL(10:0/12:0/20:1(13Z)/30:0) (SMP0003143, PW003941)

Organism: Saccharomyces cerevisiae
Category: Metabolite Pathway / Metabolic

Description:
The biosynthesis of cardiolipin (CL) begins in the endoplasmic reticulum. Glycerone phosphate interacts with an NADPH resulting in the release of NADP and glycerol 3-phosphate. Glycerol 3-phosphate reacts with glycerol-3-phosphate O-acyltransferase resulting in the release of 1-acyl-sn-glycerol 3-phosphate (lysophosphatidic acid or LysoPA). The resulting compound reacts with an acyl-CoA via lysophosphatidate acyltransferase, resulting in the release of a phosphatidic acid (PA or 1,2-diacyl-sn-glycerol 3-phosphate). Phosphatidic acid is transported to the mitochondrial outer membrane. Once in, it gets transported into the mitochondrial inner membrane. The phosphatidic acid reacts with cytidine triphosphate through a phosphatidate cytidyltransferase resulting in the release of a CDP-diacylglycerol (CDP-DG). The resulting compound reacts with a glycerol 3-phosphate through a CDP-diacylglycerol-glycerol-3-phosphate 3-phosphatidyltransferase resulting in the release of cytidine monophosphate and phosphatidylglycerophosphate (PGP). PGP reacts with phosphatidylglycerophosphatase GEP4 resulting in the release of phosphatidylglycerol (PG). PG reacts with a CDP-DG through a cardiolipin synthase resulting in the release of CL and cytidine monophosphate. Cardiolipin remodelling begins with the removal of an acyl chain to form 1-monolysocardiolipin (1-MLCL) via the lipase Cld1p. This is followed by the enzyme Taz1p transferring an acyl chain from a phospholipid (e.g. phosphatidylcholine) to reform cardiolipin.

Reactions and transport:
1. Hydrogen Ion + Glycerone phosphate + NADPH => NADP + Glycerol 3-phosphate
2. (2E)-Hexadecenoyl-CoA + Glycerol 3-phosphate => Coenzyme A + 1-palmitoylglycerol 3-phosphate; catalyst: Glycerol-3-phosphate O-acyltransferase (GPT2, SCT1)
3. Palmityl-CoA + 1-palmitoylglycerol 3-phosphate => Coenzyme A + PA(10:0/12:0); catalyst: oleoyl-CoA: lysophosphatidate acyltransferase (LOA1, ALE1, TGL4, SLC1, TGL5)
4. Transport: PA(10:0/12:0) [Endoplasmic Reticulum] => PA(10:0/12:0) [Mitochondrial Outer Membrane]; transporter: ERMES COMPLEX (MMM1, MDM12, MDM10, MDM34)
5. Transport: PA(10:0/12:0) [Mitochondrial Outer Membrane] => PA(10:0/12:0) [Inner Membrane]; transporter: Ups1/Mdm35p heterodimer (UPS1, MDM35)
6. PA(10:0/12:0) + Cytidine triphosphate + Hydrogen Ion => CDP-DG(10:0/12:0) + Pyrophosphate; catalyst: Phosphatidate cytidylyltransferase (CDS1, TAM41); EC 2.7.7.41
7. CDP-DG(10:0/12:0) + Glycerol 3-phosphate => Cytidine monophosphate + PGP(16:0/16:0) + Hydrogen Ion; catalyst: CDP-diacylglycerol--glycerol-3-phosphate 3-phosphatidyltransferase (PGS1); EC 2.7.8.5
8. Water + PGP(16:0/16:0) => PG(16:0/16:0) + Phosphate; catalyst: Phosphatidylglycerophosphatase GEP4, mitochondrial (GEP4); EC 3.1.3.27
9. PG(16:0/16:0) + CDP-DG(20:1(13Z)/30:0) => Cytidine monophosphate + Hydrogen Ion + CL(10:0/12:0/20:1(13Z)/30:0); catalyst: Cardiolipin synthase (CMP-forming) (CRD1); EC 2.7.8.41
10. CL(10:0/12:0/20:1(13Z)/30:0) => CL(10:0/12:0/20:1(13Z)/30:0) (the change is not specified)
11. CL(10:0/12:0/20:1(13Z)/30:0) => 1-MLCL(0:0/10:0/12:0/20:1(13Z)); catalyst: lipase Cldp1 (CENPK1137D_3078)
12. 1-MLCL(0:0/10:0/12:0/20:1(13Z)) => 2-MLCL(16:0/16:0/16:0/0:0)
13. 2-MLCL(16:0/16:0/16:0/0:0) => 2-MLCL(16:0/16:0/16:0/0:0) (the change is not specified)
14. 2-MLCL(16:0/16:0/16:0/0:0) => CL(10:0/12:0/20:1(13Z)/30:0); catalyst: transacylase Taz1p (CENPK1137D_1833)

Proteins:
Glycerol-3-phosphate O-acyltransferase 2 (GPT2, P36148); Glycerol-3-phosphate O-acyltransferase 1 (SCT1, P32784); acyl-CoA:lyso-phospholipid acyltransferase (ALE1, Q08548); Probable 1-acyl-sn-glycerol-3-phosphate acyltransferase (SLC1, P33333); Lipase 4 (TGL4, P36165); Lysophosphatidic acid:oleoyl-CoA acyltransferase 1 (LOA1, Q06508); Lipase 5 (TGL5, Q12043); CDP-diacylglycerol--glycerol-3-phosphate 3-phosphatidyltransferase (PGS1, P25578); Phosphatidate cytidylyltransferase, mitochondrial (TAM41, P53230); Phosphatidylglycerophosphatase GEP4, mitochondrial (GEP4, P38812); Protein UPS1, mitochondrial (UPS1, Q05776); Mitochondrial distribution and morphology protein 34 (MDM34, P53083); Phosphatidate cytidylyltransferase (CDS1, P38221); Mitochondrial distribution and morphology protein 35 (MDM35, O60200); Maintenance of mitochondrial morphology protein 1 (MMM1, P41800); Mitochondrial distribution and morphology protein 10 (MDM10, P18409); Mitochondrial distribution and morphology protein 12 (MDM12, Q92328); Cardiolipin synthase (CMP-forming) (CRD1, Q07560); lipase Cldp1 (CENPK1137D_3078, N1P9W4); transacylase Taz1p (CENPK1137D_1833, N1NWI7)

Metabolites:
(2E)-Hexadecenoyl-CoA; 1-MLCL(0:0/10:0/12:0/20:1(13Z)); 1-palmitoylglycerol 3-phosphate; 2-MLCL(16:0/16:0/16:0/0:0); CDP-DG(10:0/12:0); CDP-DG(20:1(13Z)/30:0); CL(10:0/12:0/20:1(13Z)/30:0); Coenzyme A; Cytidine monophosphate; Cytidine triphosphate; Glycerol 3-phosphate; Glycerone phosphate; Hydrogen Ion; NADP; NADPH; PA(10:0/12:0); PG(16:0/16:0); PGP(16:0/16:0); Palmityl-CoA; Phosphate; Pyrophosphate; Water

References:
PMID 8196651, PMID 7961476, PMID 15210723, PMID 7476212, PMID 8789261, PMID 9169874, PMID 11544256, PMID 8196765, PMID 24374639, PMID 7608137, PMID 1332308, PMID 8972579, PMID 8203164